# Cardiolipin Biosynthesis CL(18:2(9Z,12Z)/18:2(9Z,12Z)/20:4(8Z,11Z,14Z,17Z)/22:6(4Z,7Z,10Z,13Z,16Z,19Z)) (SMP0079619, PW080635)

Organism: Bos taurus
Category: Metabolic

## Reactions
1. NADH + Dihydroxyacetone phosphate + Hydrogen Ion => NAD + Glycerol 3-phosphate; enzyme: Glycerol-3-phosphate dehydrogenase [NAD(+)], cytoplasmic (GPD1)
2. Linoleoyl-CoA + Glycerol 3-phosphate => Coenzyme A + LPA(18:2(9Z,12Z)/0:0); enzyme: Dihydroxyacetone phosphate acyltransferase (GNPAT)
3. Linoleoyl-CoA + LPA(18:2(9Z,12Z)/0:0) => Coenzyme A + PA(18:2(9Z,12Z)/18:2(9Z,12Z)); enzyme: 1-acyl-sn-glycerol-3-phosphate acyltransferase delta (AGPAT4)
4. Transport: PA(18:2(9Z,12Z)/18:2(9Z,12Z)) [Mitochondrial Outer Membrane] => PA(18:2(9Z,12Z)/18:2(9Z,12Z)) [Mitochondrial Inner Membrane]
5. Cytidine triphosphate + PA(18:2(9Z,12Z)/18:2(9Z,12Z)) => CDP-DG(18:2(9Z,12Z)/18:2(9Z,12Z)) + Pyrophosphate; enzyme: Phosphatidate cytidylyltransferase 2 (CDS2); EC 2.7.7.41
6. CDP-DG(18:2(9Z,12Z)/18:2(9Z,12Z)) + Glycerol 3-phosphate => Cytidine monophosphate + PGP(18:2(9Z,12Z)/18:2(9Z,12Z)); enzyme: CDP-diacylglycerol--glycerol-3-phosphate 3-phosphatidyltransferase, mitochondrial (PGS1); EC 2.7.8.5
7. Water + PGP(18:2(9Z,12Z)/18:2(9Z,12Z)) => Phosphate + PG(18:2(9Z,12Z)/18:2(9Z,12Z)); enzyme: Protein tyrosine phosphatase, mitochondrial 1 (PTPMT1)
8. PG(18:2(9Z,12Z)/18:2(9Z,12Z)) + CDP-DG(20:4(8Z,11Z,14Z,17Z)/22:6(4Z,7Z,10Z,13Z,16Z,19Z)) => Cytidine monophosphate + CL(18:2(9Z,12Z)/18:2(9Z,12Z)/20:4(8Z,11Z,14Z,17Z)/22:6(4Z,7Z,10Z,13Z,16Z,19Z)); enzyme: CRLS1 protein (CRLS1)

## Linked pathways
Glycolysis via Dihydroxyacetone phosphate

## Proteins
Glycerol-3-phosphate dehydrogenase [NAD(+)], cytoplasmic (GPD1, Q5EA88); Phosphatidate cytidylyltransferase 2 (CDS2, A0JNC1); Dihydroxyacetone phosphate acyltransferase (GNPAT, A4IF87); CDP-diacylglycerol--glycerol-3-phosphate 3-phosphatidyltransferase, mitochondrial (PGS1, Q2KJ28); CRLS1 protein (CRLS1, A5PJS7); Protein tyrosine phosphatase, mitochondrial 1 (PTPMT1, Q2NKZ7); 1-acyl-sn-glycerol-3-phosphate acyltransferase delta (AGPAT4, Q5E9R2)

## Metabolites
CDP-DG(18:2(9Z,12Z)/18:2(9Z,12Z)); CDP-DG(20:4(8Z,11Z,14Z,17Z)/22:6(4Z,7Z,10Z,13Z,16Z,19Z)); CL(18:2(9Z,12Z)/18:2(9Z,12Z)/20:4(8Z,11Z,14Z,17Z)/22:6(4Z,7Z,10Z,13Z,16Z,19Z)); Coenzyme A; Cytidine monophosphate; Cytidine triphosphate; Dihydroxyacetone phosphate; Glycerol 3-phosphate; Hydrogen Ion; LPA(18:2(9Z,12Z)/0:0); Linoleoyl-CoA; NAD; NADH; PA(18:2(9Z,12Z)/18:2(9Z,12Z)); PG(18:2(9Z,12Z)/18:2(9Z,12Z)); PGP(18:2(9Z,12Z)/18:2(9Z,12Z)); Phosphate; Pyrophosphate; Water

## Description
Cardiolipin (CL) is an important component of the inner mitochondrial membrane where it constitutes about 20% of the total lipid composition. It is essential for the optimal function of numerous enzymes that are involved in mitochondrial energy metabolism. (Wikipedia) Cardiolipin biosynthesis occurs mainly in the mitochondria, but there also exists an alternative synthesis route for CDP-diacylglycerol that takes place in the endoplasmic reticulum. This second route may supplement this pathway. All membrane-localized enzymes are coloured dark green in the image. First, dihydroxyacetone phosphate (or glycerone phosphate) from glycolysis is used by the cytosolic enzyme glycerol-3-phosphate dehydrogenase [NAD(+)] to synthesize sn-glycerol 3-phosphate. Second, the mitochondrial outer membrane enzyme glycerol-3-phosphate acyltransferase esterifies an acyl-group to the sn-1 position of sn-glycerol 3-phosphate to form 1-acyl-sn-glycerol 3-phosphate (lysophosphatidic acid or LPA). Third, the enzyme 1-acyl-sn-glycerol-3-phosphate acyltransferase converts LPA into phosphatidic acid (PA or 1,2-diacyl-sn-glycerol 3-phosphate) by esterifying an acyl-group to the sn-2 position of the glycerol backbone. PA is then transferred to the inner mitochondrial membrane to continue cardiolipin synthesis. Fourth, magnesium-dependent phosphatidate cytidylyltransferase catalyzes the conversion of PA into CDP-diacylglycerol. Fifth, CDP-diacylglycerol--glycerol-3-phosphate 3-phosphatidyltransferase synthesizes phosphatidylglycerophosphate (PGP). Sixth, phosphatidylglycerophosphatase and protein-tyrosine phosphatase dephosphorylates PGP to form phosphatidylglycerol (PG). Last, cardiolipin synthase catalyzes the synthesis of cardiolipin by transferring a phosphatidyl group from a second CDP-diacylglycerol to PG. It requires a divalent metal cation cofactor.